# De Novo Triacylglycerol Biosynthesis TG(20:2(11Z,14Z)/20:3(5Z,8Z,11Z)/18:3(9Z,12Z,15Z)) (SMP0160328)

Organism: Bos taurus
Category: Metabolite Pathway / Metabolic
Propagated by homology from SMP0034688

## Reactions among these elements
1. Dihydroxyacetone phosphate + NADH => Glycerol 3-phosphate + NAD; catalysed by Glycerol-3-phosphate dehydrogenase [NAD(+)], cytoplasmic (GPD1)
2. Eicosadienoyl-CoA + Glycerol 3-phosphate => Coenzyme A + LysoPA(20:2(11Z,14Z)/0:0); catalysed by Glycerol-3-phosphate acyltransferase (GNPAT)
3. LysoPA(20:2(11Z,14Z)/0:0) + Meadoyl-CoA => Coenzyme A + PA(20:2(11Z,14Z)/20:3(5Z,8Z,11Z)); catalysed by 1-Acyl-sn-glycerol-3-phosphate acyltransferase (AGPAT1)
4. PA(20:2(11Z,14Z)/20:3(5Z,8Z,11Z)) + Water => DG(20:2(11Z,14Z)/20:3(5Z,8Z,11Z)/0:0) + Phosphate; catalysed by Phosphatidate phosphatase
5. DG(20:2(11Z,14Z)/20:3(5Z,8Z,11Z)/0:0) + α-Linolenoyl-CoA => TG(20:2(11Z,14Z)/20:3(5Z,8Z,11Z)/18:3(9Z,12Z,15Z)) + Coenzyme A; catalysed by Diacylglycerol O-acyltransferase

## Proteins
Glycerol-3-phosphate dehydrogenase [NAD(+)], cytoplasmic (GPD1, Q5EA88)

## Metabolites
Coenzyme A; DG(20:2(11Z,14Z)/20:3(5Z,8Z,11Z)/0:0); Dihydroxyacetone phosphate; Eicosadienoyl-CoA; Glycerol 3-phosphate; Hydrogen Ion; LysoPA(20:2(11Z,14Z)/0:0); Meadoyl-CoA; NAD; NADH; PA(20:2(11Z,14Z)/20:3(5Z,8Z,11Z)); Phosphate; TG(20:2(11Z,14Z)/20:3(5Z,8Z,11Z)/18:3(9Z,12Z,15Z)); Water; α-Linolenoyl-CoA

## Description
A triglyceride (TG, triacylglycerol, TAG, or triacylglyceride) is an ester derived from glycerol and three fatty acids. Triglycerides are the main constituents of body fat in humans and other animals, as well as vegetable fat. They are also present in the blood to enable the bidirectional transference of adipose fat and blood glucose from the liver, and are a major component of human skin oils. (Wikipedia) De novo biosynthesis of triglycerides is also known as the phosphatidic acid pathway, and it is mainly associated with the liver and adipose tissue. All membrane-localized enzymes are coloured dark green in the image. First, dihydroxyacetone phosphate (or glycerone phosphate) from glycolysis is used by the cytosolic enzyme glycerol-3-phosphate dehydrogenase [NAD(+)] to synthesize sn-glycerol 3-phosphate. Second, the mitochondrial outer membrane enzyme glycerol-3-phosphate acyltransferase esterifies an acyl-group to the sn-1 position of sn-glycerol 3-phosphate to form 1-acyl-sn-glycerol 3-phosphate (lysophosphatidic acid or LPA). The next three steps are localized to the endoplasmic reticulum membrane. The enzyme 1-acyl-sn-glycerol-3-phosphate acyltransferase converts LPA into phosphatidic acid (1,2-diacyl-sn-glycerol 3-phosphate) by esterifying an acyl-group to the sn-2 position of the glycerol backbone. Next, magnesium-dependent phosphatidate phosphatase catalyzes the conversion of phosphatidic acid into diacylglycerol. Last, the enzyme diacylglycerol O-acyltransferase synthesizes triacylglycerol from diacylglycerol and a fatty acyl-CoA.

## References
PMID 16305752, PMID 16276094, PMID 11860120, PMID 19393038, PMID 11827942, PMID 12077321